Pathway: Valine, leucine and isoleucine degradation - Pseudomonas aeruginosa YL84
KEGG pathway paeg00280
Organism: Pseudomonas aeruginosa YL84 (Prokaryotes > Bacteria > other Gammaproteobacteria > Pseudomonas)
Projected from a reference pathway through KEGG orthologs, so not all of it need apply to this organism.
Class: Metabolism > Amino acid metabolism

[Leucine degradation, leucine => acetoacetate + acetyl-CoA (module M00036, complete in this genome)]
(1) L-Leucine <=> 4-Methyl-2-oxopentanoate. L-Leucine + 2-Oxoglutarate <=> 4-Methyl-2-oxopentanoate + L-Glutamate (R01090, EC 2.6.1.42). Catalysed by branched-chain amino acid aminotransferase: AI22_06810.
(2) 4-Methyl-2-oxopentanoate + Enzyme N6-(lipoyl)lysine => [Dihydrolipoyllysine-residue (2-methylpropanoyl)transferase] S-(3-methylbutanoyl)dihydrolipoyllysine. 4-Methyl-2-oxopentanoate + Thiamin diphosphate <=> 3-Methyl-1-hydroxybutyl-ThPP + CO2 (R07601, EC 1.2.4.4). Catalysed by 2-oxoisovalerate dehydrogenase E1 component subunit alpha: AI22_19470, AI22_25665; 2-oxoisovalerate dehydrogenase E1 component subunit beta: AI22_19475, AI22_25660. Then: 3-Methyl-1-hydroxybutyl-ThPP + Enzyme N6-(lipoyl)lysine <=> [Dihydrolipoyllysine-residue (2-methylpropanoyl)transferase] S-(3-methylbutanoyl)dihydrolipoyllysine + Thiamin diphosphate (R07602, EC 1.2.4.4). Catalysed by 2-oxoisovalerate dehydrogenase E1 component subunit alpha: AI22_19470, AI22_25665; 2-oxoisovalerate dehydrogenase E1 component subunit beta: AI22_19475, AI22_25660.
(3) [Dihydrolipoyllysine-residue (2-methylpropanoyl)transferase] S-(3-methylbutanoyl)dihydrolipoyllysine => 3-Methylbutanoyl-CoA + Enzyme N6-(dihydrolipoyl)lysine. 3-Methylbutanoyl-CoA + Enzyme N6-(dihydrolipoyl)lysine <=> CoA + [Dihydrolipoyllysine-residue (2-methylpropanoyl)transferase] S-(3-methylbutanoyl)dihydrolipoyllysine (R04097, EC 2.3.1.168). Catalysed by 2-oxoisovalerate dehydrogenase E2 component (dihydrolipoyl transacylase): AI22_19480, AI22_25655.
(4) Enzyme N6-(dihydrolipoyl)lysine => Enzyme N6-(lipoyl)lysine. Enzyme N6-(dihydrolipoyl)lysine + NAD+ <=> Enzyme N6-(lipoyl)lysine + NADH + H+ (R07618, EC 1.8.1.4). Catalysed by dihydrolipoyl dehydrogenase: AI22_15905, AI22_07750, AI22_19485.
(5) From the product of step 3: 3-Methylbutanoyl-CoA => 3-Methylcrotonyl-CoA. 3-Methylbutanoyl-CoA + FAD <=> 3-Methylcrotonyl-CoA + FADH2 (R04095, EC 1.3.8.4, 1.3.8.7). Catalysed by acyl-CoA dehydrogenase: AI22_21035, AI22_11895, AI22_15635, AI22_06910, AI22_19175, AI22_06990; isovaleryl-CoA dehydrogenase: AI22_18155.
(6) 3-Methylcrotonyl-CoA => 3-Methylglutaconyl-CoA. ATP + 3-Methylcrotonyl-CoA + HCO3- <=> ADP + Orthophosphate + 3-Methylglutaconyl-CoA (R04138, EC 6.4.1.4). Catalysed by 3-methylcrotonyl-CoA carboxylase alpha subunit: AI22_18140; 3-methylcrotonyl-CoA carboxylase beta subunit: AI22_18150.
(7) 3-Methylglutaconyl-CoA <=> (S)-3-Hydroxy-3-methylglutaryl-CoA. (S)-3-Hydroxy-3-methylglutaryl-CoA <=> 3-Methylglutaconyl-CoA + H2O (R02085, EC 4.2.1.18). Catalysed by methylglutaconyl-CoA hydratase: AI22_18145.
(8) (S)-3-Hydroxy-3-methylglutaryl-CoA => Acetoacetate. (S)-3-Hydroxy-3-methylglutaryl-CoA <=> Acetyl-CoA + Acetoacetate (R01360, EC 4.1.3.4). Catalysed by hydroxymethylglutaryl-CoA lyase: AI22_18135.

[Further reactions]
* L-Leucine <=> 4-Methyl-2-oxopentanoate. L-Leucine + H2O + NAD+ <=> 4-Methyl-2-oxopentanoate + Ammonia + NADH + H+ (R01088, EC 1.4.1.9). Catalysed by leucine dehydrogenase: AI22_25670.
* 3-Methyl-2-oxobutanoic acid + Thiamin diphosphate => 2-Methyl-1-hydroxypropyl-ThPP. 3-Methyl-2-oxobutanoic acid + Thiamin diphosphate <=> 2-Methyl-1-hydroxypropyl-ThPP + CO2 (R07599, EC 1.2.4.4). Catalysed by 2-oxoisovalerate dehydrogenase E1 component subunit alpha: AI22_19470, AI22_25665; 2-oxoisovalerate dehydrogenase E1 component subunit beta: AI22_19475, AI22_25660.
* 2-Methyl-1-hydroxypropyl-ThPP + Enzyme N6-(lipoyl)lysine <=> [Dihydrolipoyllysine-residue (2-methylpropanoyl)transferase] S-(2-methylpropanoyl)dihydrolipoyllysine + Thiamin diphosphate (R07600, EC 1.2.4.4). Catalysed by 2-oxoisovalerate dehydrogenase E1 component subunit alpha: AI22_19470, AI22_25665; 2-oxoisovalerate dehydrogenase E1 component subunit beta: AI22_19475, AI22_25660.
* (S)-3-Methyl-2-oxopentanoic acid + Thiamin diphosphate => 2-Methyl-1-hydroxybutyl-ThPP. (S)-3-Methyl-2-oxopentanoic acid + Thiamin diphosphate <=> 2-Methyl-1-hydroxybutyl-ThPP + CO2 (R07603, EC 1.2.4.4). Catalysed by 2-oxoisovalerate dehydrogenase E1 component subunit alpha: AI22_19470, AI22_25665; 2-oxoisovalerate dehydrogenase E1 component subunit beta: AI22_19475, AI22_25660.
* Enzyme N6-(lipoyl)lysine + 2-Methyl-1-hydroxybutyl-ThPP => [Dihydrolipoyllysine-residue (2-methylpropanoyl)transferase] S-(2-methylbutanoyl)dihydrolipoyllysine + Thiamin diphosphate. 2-Methyl-1-hydroxybutyl-ThPP + Enzyme N6-(lipoyl)lysine <=> [Dihydrolipoyllysine-residue (2-methylpropanoyl)transferase] S-(2-methylbutanoyl)dihydrolipoyllysine + Thiamin diphosphate (R07604, EC 1.2.4.4). Catalysed by 2-oxoisovalerate dehydrogenase E1 component subunit alpha: AI22_19470, AI22_25665; 2-oxoisovalerate dehydrogenase E1 component subunit beta: AI22_19475, AI22_25660.
* [Dihydrolipoyllysine-residue (2-methylpropanoyl)transferase] S-(2-methylbutanoyl)dihydrolipoyllysine => (S)-2-Methylbutanoyl-CoA + Enzyme N6-(dihydrolipoyl)lysine. (S)-2-Methylbutanoyl-CoA + Enzyme N6-(dihydrolipoyl)lysine <=> CoA + [Dihydrolipoyllysine-residue (2-methylpropanoyl)transferase] S-(2-methylbutanoyl)dihydrolipoyllysine (R03174, EC 2.3.1.168). Catalysed by 2-oxoisovalerate dehydrogenase E2 component (dihydrolipoyl transacylase): AI22_19480, AI22_25655.
* (S)-2-Methylbutanoyl-CoA => 2-Methylbut-2-enoyl-CoA. (S)-2-Methylbutanoyl-CoA + Acceptor <=> 2-Methylbut-2-enoyl-CoA + Reduced acceptor (R03172, EC 1.3.8.1, 1.3.8.7). Catalysed by butyryl-CoA dehydrogenase: AI22_21045; acyl-CoA dehydrogenase: AI22_21035, AI22_11895, AI22_15635, AI22_06910, AI22_19175, AI22_06990.
* 2-Methylbut-2-enoyl-CoA => (2S,3S)-3-Hydroxy-2-methylbutanoyl-CoA. (2S,3S)-3-Hydroxy-2-methylbutanoyl-CoA <=> 2-Methylbut-2-enoyl-CoA + H2O (R04204, EC 4.2.1.17). Catalysed by enoyl-CoA hydratase: AI22_16110, AI22_26450; 3-hydroxyacyl-CoA dehydrogenase / enoyl-CoA hydratase / 3-hydroxybutyryl-CoA epimerase: AI22_16670; 3-hydroxyacyl-CoA dehydrogenase / enoyl-CoA hydratase / 3-hydroxybutyryl-CoA epimerase / enoyl-CoA isomerase: fadB (AI22_23550).
* (2S,3S)-3-Hydroxy-2-methylbutanoyl-CoA <=> 2-Methylacetoacetyl-CoA. (2S,3S)-3-Hydroxy-2-methylbutanoyl-CoA + NAD+ <=> 2-Methylacetoacetyl-CoA + NADH + H+ (R04203, EC 1.1.1.35). Catalysed by 3-hydroxyacyl-CoA dehydrogenase / enoyl-CoA hydratase / 3-hydroxybutyryl-CoA epimerase: AI22_16670; 3-hydroxyacyl-CoA dehydrogenase / enoyl-CoA hydratase / 3-hydroxybutyryl-CoA epimerase / enoyl-CoA isomerase: fadB.
* 2-Methylacetoacetyl-CoA => Propanoyl-CoA + Acetyl-CoA. Propanoyl-CoA + Acetyl-CoA <=> CoA + 2-Methylacetoacetyl-CoA (R00927, EC 2.3.1.16). Catalysed by acetyl-CoA acyltransferase: fadA (AI22_23545), AI22_25855, AI22_23170.
* Acetyl-CoA <=> Acetoacetyl-CoA. 2 Acetyl-CoA <=> CoA + Acetoacetyl-CoA (R00238, EC 2.3.1.16, 2.3.1.9). Catalysed by acetyl-CoA C-acetyltransferase: AI22_07990, AI22_16665, AI22_18085, AI22_28410, AI22_21050; acetyl-CoA acyltransferase: fadA, AI22_25855, AI22_23170.
* [Dihydrolipoyllysine-residue (2-methylpropanoyl)transferase] S-(2-methylpropanoyl)dihydrolipoyllysine => 2-Methylpropanoyl-CoA + Enzyme N6-(dihydrolipoyl)lysine. 2-Methylpropanoyl-CoA + Enzyme N6-(dihydrolipoyl)lysine <=> CoA + [Dihydrolipoyllysine-residue (2-methylpropanoyl)transferase] S-(2-methylpropanoyl)dihydrolipoyllysine (R02662, EC 2.3.1.168). Catalysed by 2-oxoisovalerate dehydrogenase E2 component (dihydrolipoyl transacylase): AI22_19480, AI22_25655.
* 2-Methylpropanoyl-CoA => 2-Methylprop-2-enoyl-CoA. 2-Methylpropanoyl-CoA + Acceptor <=> 2-Methylprop-2-enoyl-CoA + Reduced acceptor (R02661, EC 1.3.8.1, 1.3.8.7). Catalysed by butyryl-CoA dehydrogenase: AI22_21045; acyl-CoA dehydrogenase: AI22_21035, AI22_11895, AI22_15635, AI22_06910, AI22_19175, AI22_06990.
* 2-Methylprop-2-enoyl-CoA => (S)-3-Hydroxyisobutyryl-CoA. 2-Methylprop-2-enoyl-CoA + H2O <=> (S)-3-Hydroxyisobutyryl-CoA (R04224, EC 4.2.1.17). Catalysed by enoyl-CoA hydratase: AI22_16110, AI22_26450; 3-hydroxyacyl-CoA dehydrogenase / enoyl-CoA hydratase / 3-hydroxybutyryl-CoA epimerase: AI22_16670; 3-hydroxyacyl-CoA dehydrogenase / enoyl-CoA hydratase / 3-hydroxybutyryl-CoA epimerase / enoyl-CoA isomerase: fadB.
* (S)-3-Hydroxyisobutyrate <=> (S)-Methylmalonate semialdehyde. (S)-3-Hydroxyisobutyrate + NAD+ <=> (S)-Methylmalonate semialdehyde + NADH + H+ (R05066, EC 1.1.1.31). Catalysed by 3-hydroxyisobutyrate dehydrogenase: AI22_26335.
* (S)-Methylmalonate semialdehyde => Methylmalonate. (S)-Methylmalonate semialdehyde + NAD+ + H2O <=> Methylmalonate + NADH + H+ (R03869, EC 1.2.1.3). Catalysed by aldehyde dehydrogenase (NAD+): AI22_07400.
* 3-Methylcrotonyl-CoA <=> 3-Hydroxyisovaleryl-CoA. 3-Hydroxyisovaleryl-CoA <=> 3-Methylcrotonyl-CoA + H2O (R04137, EC 4.2.1.17). Catalysed by enoyl-CoA hydratase: AI22_16110, AI22_26450; 3-hydroxyacyl-CoA dehydrogenase / enoyl-CoA hydratase / 3-hydroxybutyryl-CoA epimerase: AI22_16670; 3-hydroxyacyl-CoA dehydrogenase / enoyl-CoA hydratase / 3-hydroxybutyryl-CoA epimerase / enoyl-CoA isomerase: fadB.
* Acetoacetate <=> Acetoacetyl-CoA. Succinyl-CoA + Acetoacetate <=> Succinate + Acetoacetyl-CoA (R00410, EC 2.8.3.5). Catalysed by 3-oxoacid CoA-transferase subunit A: AI22_18075; 3-oxoacid CoA-transferase subunit B: AI22_18080.
* Acetoacetate => Acetoacetyl-CoA. ATP + Acetoacetate + CoA <=> AMP + Diphosphate + Acetoacetyl-CoA (R01357, EC 6.2.1.16). Catalysed by acetoacetyl-CoA synthetase: AI22_18065.
* L-Valine <=> 3-Methyl-2-oxobutanoic acid. L-Valine + 2-Oxoglutarate <=> 3-Methyl-2-oxobutanoic acid + L-Glutamate (R01214, EC 2.6.1.42). Catalysed by branched-chain amino acid aminotransferase: AI22_06810.
* L-Valine <=> 3-Methyl-2-oxobutanoic acid. L-Valine + H2O + NAD+ <=> 3-Methyl-2-oxobutanoic acid + Ammonia + NADH + H+ (R01434, EC 1.4.1.9). Catalysed by leucine dehydrogenase: AI22_25670.
* 2-Methyl-3-oxopropanoate => Propanoyl-CoA. 2-Methyl-3-oxopropanoate + CoA + NAD+ <=> Propanoyl-CoA + CO2 + NADH + H+ (R00922, EC 1.2.1.27). Catalysed by malonate-semialdehyde dehydrogenase (acetylating) / methylmalonate-semialdehyde dehydrogenase: AI22_11230, AI22_26340, AI22_03230.
* L-Isoleucine <=> (S)-3-Methyl-2-oxopentanoic acid. L-Isoleucine + 2-Oxoglutarate <=> (S)-3-Methyl-2-oxopentanoic acid + L-Glutamate (R02199, EC 2.6.1.42). Catalysed by branched-chain amino acid aminotransferase: AI22_06810.
* L-3-Aminoisobutanoate <=> (S)-Methylmalonate semialdehyde. L-Alanine + (S)-Methylmalonate semialdehyde <=> Pyruvate + L-3-Aminoisobutanoate (R04187, EC 2.6.1.18). Catalysed by beta-alanine--pyruvate transaminase: AI22_03220, AI22_05270.

[Modules complete in this genome]
* Leucine degradation, leucine => acetoacetate + acetyl-CoA (M00036)
